De Novo Triacylglycerol Biosynthesis TG(14:0/14:1(9Z)/16:1(9Z)) (SMP0072684, PW073700)

Organism: Bos taurus
Category: Metabolic
Propagated by homology from PW017266

Summary
A triglyceride (TG, triacylglycerol, TAG, or triacylglyceride) is an ester derived from glycerol and three fatty acids. Triglycerides are the main constituents of body fat in humans and other animals, as well as vegetable fat. They are also present in the blood to enable the bidirectional transference of adipose fat and blood glucose from the liver, and are a major component of human skin oils (Wikipedia). De novo biosynthesis of triglycerides is also known as the phosphatidic acid pathway, and it is mainly associated with the liver and adipose tissue. All membrane-localized enzymes are coloured dark green in the image. First, dihydroxyacetone phosphate (or glycerone phosphate) from glycolysis is used by the cytosolic enzyme glycerol-3-phosphate dehydrogenase [NAD(+)] to synthesize sn-glycerol 3-phosphate. Second, the mitochondrial outer membrane enzyme glycerol-3-phosphate acyltransferase esterifies an acyl-group to the sn-1 position of sn-glycerol 3-phosphate to form 1-acyl-sn-glycerol 3-phosphate (lysophosphatidic acid or LPA). The next three steps are localized to the endoplasmic reticulum membrane. The enzyme 1-acyl-sn-glycerol-3-phosphate acyltransferase converts LPA into phosphatidic acid (1,2-diacyl-sn-glycerol 3-phosphate) by esterifying an acyl-group to the sn-2 position of the glycerol backbone. Next, magnesium-dependent phosphatidate phosphatase catalyzes the conversion of phosphatidic acid into diacylglycerol. Last, the enzyme diacylglycerol O-acyltransferase synthesizes triacylglycerol from diacylglycerol and a fatty acyl-CoA.

Reactions and transport
1. NADH + Dihydroxyacetone phosphate + Hydrogen Ion => NAD + Glycerol 3-phosphate; catalysed by Glycerol-3-phosphate dehydrogenase [NAD(+)], cytoplasmic (GPD1)
2. Tetradecanoyl-CoA + Glycerol 3-phosphate => Coenzyme A + LPA(14:0/0:0); catalysed by Dihydroxyacetone phosphate acyltransferase (GNPAT)
3. Transport: LPA(14:0/0:0) [Mitochondrial Outer Membrane] => LPA(14:0/0:0) [Endoplasmic Reticulum Membrane]
4. LPA(14:0/0:0) + Myristoleoyl-CoA => Coenzyme A + PA(14:0/14:1(9Z)); catalysed by 1-acyl-sn-glycerol-3-phosphate acyltransferase alpha (AGPAT1)
5. PA(14:0/14:1(9Z)) + Water => DG(14:0/14:1(9Z)/0:0) + Phosphate; catalysed by Lipin 1 (LPIN1)
6. DG(14:0/14:1(9Z)/0:0) + Palmitoleyl-CoA => Coenzyme A + TG(14:0/14:1(9Z)/16:1(9Z)); catalysed by Diacylglycerol O-acyltransferase 1 (DGAT1)

Linked pathways
Glycolysis via Dihydroxyacetone phosphate

Proteins
Glycerol-3-phosphate dehydrogenase [NAD(+)], cytoplasmic (GPD1, Q5EA88); Dihydroxyacetone phosphate acyltransferase (GNPAT, A4IF87); Lipin 1 (LPIN1, E1BPE8); Diacylglycerol O-acyltransferase 1 (DGAT1, Q8MK44); 1-acyl-sn-glycerol-3-phosphate acyltransferase alpha (AGPAT1, Q95JH2)

Metabolites
Coenzyme A; DG(14:0/14:1(9Z)/0:0); Dihydroxyacetone phosphate; Glycerol 3-phosphate; Hydrogen Ion; LPA(14:0/0:0); Myristoleoyl-CoA; NAD; NADH; PA(14:0/14:1(9Z)); Palmitoleyl-CoA; Phosphate; TG(14:0/14:1(9Z)/16:1(9Z)); Tetradecanoyl-CoA; Water

References
PMID 8944226